One subsystem of YH_bin_27_pep (JianfengLiu1/Biohydrogen_GEMs_iMeta), a genome-scale metabolic model of an organism or community that the file does not name: 7 reactions and 4 genes.
The model file names no subsystems; reactions are grouped by the subsystem or pathway that their identifiers have in BiGG, VMH, KEGG or MetaCyc, so a group may be only a fragment of its pathway.

reaction | equation | compartment | EC | gene rule | PMID
Acetyl CoA C acyltransferase  decanoyl CoA | Acetyl-CoA + Decanoyl CoA <-> 3-Oxododecanoyl-CoA + CoA | cytosol | 2.3.1.16 | - | -
Acetyl CoA C acyltransferase  dodecanoyl CoA | Acetyl-CoA + Dodecanoyl CoA n C120CoA <-> 3-Oxotetradecanoyl-CoA + CoA | cytosol | - | - | -
Acyl CoA dehydrogenase  decanoyl CoA | Decanoyl CoA + NAD+ <-> Trans-Dec-2-enoyl-CoA + H+ + NADH | cytosol | 1.3.99.3 | YH_bin_27_GM001499 | -
Acyl CoA dehydrogenase  dodecanoyl CoA | Dodecanoyl CoA n C120CoA + NAD+ <-> H+ + NADH + Trans Dodec 2 enoyl CoA | cytosol | - | YH_bin_27_GM001499 | -
3 hydroxyacyl CoA dehydratase  3 hydroxydodecanoyl CoA | (S)-3-Hydroxydodecanoyl-CoA <-> H2O + Trans Dodec 2 enoyl CoA | cytosol | 4.2.1.17, 4.2.1.74 | - | -
Acyl-CoA dehydrogenase (hexadecanoyl-CoA) | NAD+ + Palmitoyl-CoA (n-C16:0CoA) <-> H+ + Trans-Hexadec-2-enoyl-CoA + NADH | cytosol | - | YH_bin_27_GM001499 | -
B-ketoacyl synthetase (n-C14:0) | Acetyl-CoA + 17 H+ + 6 Malonyl CoA + 12 NADPH -> 6 CO2 + 7 CoA + 5 H2O + 12 NADP+ + Tetradecanoate (n-C14:0) | cytosol | 2.3.1.41 | YH_bin_27_GM000005 and YH_bin_27_GM000331 and YH_bin_27_GM001283 | -

Genes: YH_bin_27_GM001499, YH_bin_27_GM000005, YH_bin_27_GM000331, YH_bin_27_GM001283

Subsystem: Lipids